Transport in Dolosicoccus paucivorans
Subsystem of 84521.0 (lanl/friendlyNets), a genome-scale metabolic model of Dolosicoccus paucivorans. It holds 101 reactions and 107 genes.
The model file names no subsystems; reactions are grouped by the subsystem or pathway that their identifiers have in BiGG, VMH, KEGG or MetaCyc, so a group may be only a fragment of its pathway.

reaction | equation | compartment | EC | gene rule | PMID
rxn05614_c0: L-methionine R-oxide transport via ABC system | L-methionine R-oxide [extracellular space] + H2O [cytosol] + ATP [cytosol] -> L-methionine R-oxide [cytosol] + ADP [cytosol] + Phosphate [cytosol] + H+ [cytosol] | several | - | WP_092085097.1 and (WP_102227668.1 or WP_092085095.1 or WP_092085093.1 or WP_102227667.1) | -
rxn10344_c0: Lead (Pb+2) ABC transporter | Pb [cytosol] + H2O [cytosol] + ATP [cytosol] -> Pb [extracellular space] + ADP [cytosol] + Phosphate [cytosol] + H+ [cytosol] | several | - | WP_102227684.1 or WP_092083737.1 or WP_102228014.1 or WP_102228105.1 or WP_102228018.1 or WP_180955547.1 or WP_102227906.1 | -
rxn05647_c0: salicin transport via PEP:Pyr PTS | Phosphoenolpyruvate [cytosol] + Salicin [extracellular space] <-> Salicin-6P [cytosol] + Pyruvate [cytosol] | several | - | WP_092083847.1 | -
rxn05569_c0: D-glucosamine transport via PEP:Pyr PTS | GLUM [extracellular space] + Phosphoenolpyruvate [cytosol] <-> D-Glucosamine phosphate [cytosol] + Pyruvate [cytosol] | several | - | WP_092083847.1 | -
rxn05560_c0: D-fructose transport via PEP:Pyr PTS | D-Fructose [extracellular space] + Phosphoenolpyruvate [cytosol] <-> D-fructose-1-phosphate [cytosol] + Pyruvate [cytosol] | several | - | WP_102228031.1 or WP_102228031.1 or WP_092083847.1 or WP_102228031.1 | -
rxn05617_c0: mannitol transport via PEP:Pyr PTS | D-Mannitol [extracellular space] + Phosphoenolpyruvate [cytosol] <-> D-mannitol-1-phosphate [cytosol] + Pyruvate [cytosol] | several | - | WP_092085224.1 or WP_244900248.1 or WP_092083847.1 or WP_244900248.1 | -
rxn05607_c0: maltose transport via PEP:Pyr PTS | Maltose [extracellular space] + Phosphoenolpyruvate [cytosol] <-> maltose-6-phosphate [cytosol] + Pyruvate [cytosol] | several | - | WP_102227637.1 or WP_092083847.1 or WP_102227637.1 | -
rxn05655_c0: sucrose transport via PEP:Pyr PTS | Sucrose [extracellular space] + Phosphoenolpyruvate [cytosol] <-> 6-Phosphosucrose [cytosol] + Pyruvate [cytosol] | several | - | WP_092083847.1 or WP_092084388.1 or WP_092084388.1 | -
rxn05567_c0: Galactitol transport via PEP:Pyr PTS | Dulcose [extracellular space] + Phosphoenolpyruvate [cytosol] <-> Galactitol 1-phosphate [cytosol] + Pyruvate [cytosol] | several | - | WP_092083847.1 | -
rxn05485_c0: N-Acetyl-D-glucosamine transport via PEP:Pyr PTS | N-Acetyl-D-glucosamine [extracellular space] + Phosphoenolpyruvate [cytosol] <-> Pyruvate [cytosol] + N-Acetyl-D-glucosamine 6-phosphate [cytosol] | several | - | WP_092083847.1 | -
rxn05501_c0: arbutin transport via PEP:Pyr PTS | Ursin [extracellular space] + Phosphoenolpyruvate [cytosol] <-> Arbutin-6P [cytosol] + Pyruvate [cytosol] | several | - | WP_092083847.1 | -
rxn10865_c0: Lactose transport via PEP:Pyr PTS | LACT [extracellular space] + Phosphoenolpyruvate [cytosol] <-> Lactose-6-phosphate [cytosol] + Pyruvate [cytosol] | several | - | WP_102227316.1 or WP_102227316.1 or WP_102227317.1 | -
rxn09242_c0: D-sorbitol transport via PEP:Pyr PTS (periplasm) | Sorbitol [extracellular space] + Phosphoenolpyruvate [cytosol] <-> Pyruvate [cytosol] + Sorbitol 6-phosphate [cytosol] | several | - | WP_102227374.1 or WP_092083847.1 or WP_102227373.1 or WP_102227375.1 or WP_102227374.1 | -
rxn05610_c0: D-mannose transport via PEP:Pyr PTS | D-Mannose [extracellular space] + Phosphoenolpyruvate [cytosol] <-> D-mannose-6-phosphate [cytosol] + Pyruvate [cytosol] | several | - | WP_092083847.1 or WP_102227431.1 or WP_102227369.1 or WP_092086180.1 or WP_092086177.1 or WP_092086177.1 | -
rxn05226_c0: D-glucose transport via PEP:Pyr PTS | D-Glucose [extracellular space] + Phosphoenolpyruvate [cytosol] <-> Pyruvate [cytosol] + D-glucose-6-phosphate [cytosol] | several | - | WP_092083846.1 or WP_092083847.1 or WP_102227637.1 or WP_102227637.1 | -
rxn02005_c0: trehalose transport via PEP:Pyr PTS | TRHL [extracellular space] + Phosphoenolpyruvate [cytosol] <-> Pyruvate [cytosol] + Trehalose 6-phosphate [cytosol] | several | - | WP_092083847.1 | -
rxn11342_c0: rxn11342 | Galactose [extracellular space] + Phosphoenolpyruvate [cytosol] <-> Pyruvate [cytosol] + 6-Phospho-D-galactose [cytosol] | several | - | WP_102227359.1 | -
rxn05516_c0: Cadmium-translocating P-type ATPase | Cd2+ [cytosol] + H2O [cytosol] + ATP [cytosol] -> Cd2+ [extracellular space] + ADP [cytosol] + Phosphate [cytosol] + H+ [cytosol] | several | 3.6.3.3, 3.6.3.46, 3.A.3.-.- | WP_102227684.1 or WP_092083737.1 or WP_102228014.1 or WP_102228105.1 or WP_102228018.1 or WP_180955547.1 or WP_102227906.1 | -
rxn05517_c0: cadminum transport out via antiport | H+ [extracellular space] + K+ [extracellular space] + Cd2+ [cytosol] <-> H+ [cytosol] + K+ [cytosol] + Cd2+ [extracellular space] | several | - | WP_092086763.1 | -
rxn08192_c0: Cob(1)alamin transport via ABC system (periplasm) | Cbl [extracellular space] + H2O [cytosol] + ATP [cytosol] -> Cbl [cytosol] + ADP [cytosol] + Phosphate [cytosol] + H+ [cytosol] | several | 3.6.3.33 | WP_180955469.1 | -
rxn05158_c0: ATP phosphohydrolase (glycerol-3-phosphate-importing) | Glycerol-3-phosphate [extracellular space] + H2O [cytosol] + ATP [cytosol] -> ADP [cytosol] + Phosphate [cytosol] + H+ [cytosol] + Glycerol-3-phosphate [cytosol] | several | 3.6.3.20, 7.6.2.j | WP_234970799.1 | -
rxn05298_c0: Na+/glutamate symport | L-Glutamate [extracellular space] + Na+ [extracellular space] <-> Na+ [cytosol] + L-Glutamate [cytosol] | several | - | WP_102227660.1 or WP_180955498.1 or WP_092084751.1 | -
rxn05297_c0: GLUt2 | L-Glutamate [extracellular space] + H+ [extracellular space] <-> L-Glutamate [cytosol] + H+ [cytosol] | several | - | WP_092084751.1 or WP_102227660.1 | -
rxn05161_c0: nonpolar-amino-acid-transporting ATPase | L-Leucine [extracellular space] + H2O [cytosol] + ATP [cytosol] -> L-Leucine [cytosol] + ADP [cytosol] + Phosphate [cytosol] + H+ [cytosol] | several | 3.6.3.22 | WP_102227404.1 or WP_102227405.1 or WP_092083725.1 or WP_092083729.1 or WP_092083727.1 or WP_092083728.1 | -
rxn05526_c0: chromate transport out via proton antiport | H+ [extracellular space] + chromate [cytosol] <-> chromate [extracellular space] + H+ [cytosol] | several | 2.A.51.-.- | WP_092084060.1 | -
rxn12405_c0: transport of (r)-3-hydroxybutanoate [extraorganism-cytosol](passive) | (R)-3-Hydroxybutanoate [extracellular space] <-> (R)-3-Hydroxybutanoate [cytosol] | several | - | WP_092085512.1 | -
rxn08153_c0: arginine/ornithine antiporter (periplasm) | L-Arginine [extracellular space] + Ornithine [cytosol] <-> Ornithine [extracellular space] + L-Arginine [cytosol] | several | - | WP_102227613.1 or WP_257993593.1 or WP_102227738.1 | -
rxn05145_c0: phosphate-transporting ATPase | Phosphate [extracellular space] + H2O [cytosol] + ATP [cytosol] -> ADP [cytosol] + 2 Phosphate [cytosol] + H+ [cytosol] | several | 3.6.3.27, 3.A.1.7.-, 7.3.2.1 | WP_102227963.1 or WP_092085322.1 or WP_092085326.1 or WP_092085397.1 or WP_102227538.1 or WP_092085653.1 or WP_102228115.1 or WP_102227820.1 or WP_102227967.1 | -
rxn05219_c0: nonpolar-amino-acid-transporting ATPase | L-Methionine [extracellular space] + H2O [cytosol] + ATP [cytosol] -> L-Methionine [cytosol] + ADP [cytosol] + Phosphate [cytosol] + H+ [cytosol] | several | 3.6.3.22 | WP_092084704.1 or WP_092085099.1 or (WP_092085097.1 and (WP_102227668.1 or WP_092085095.1 or WP_092085093.1 or WP_102227667.1)) | -
rxn05184_c0: Choline ABC transport | Choline sulfate [extracellular space] + H2O [cytosol] + ATP [cytosol] -> Choline sulfate [cytosol] + ADP [cytosol] + Phosphate [cytosol] + H+ [cytosol] | several | - | WP_102227733.1 | -
rxn05159_c0: choline transport via ABC system | Choline [extracellular space] + H2O [cytosol] + ATP [cytosol] -> ADP [cytosol] + Phosphate [cytosol] + H+ [cytosol] + Choline [cytosol] | several | - | WP_102227734.1 or WP_102227733.1 or WP_244900212.1 or WP_092085180.1 | -
rxn05205_c0: Transport of deoxycytidine, extracellular | Deoxycytidine [extracellular space] + H+ [extracellular space] <-> H+ [cytosol] + Deoxycytidine [cytosol] | several | - | WP_102227860.1 | -
rxn05175_c0: spermidine transport via ABC system | Spermidine [extracellular space] + H2O [cytosol] + ATP [cytosol] -> Spermidine [cytosol] + ADP [cytosol] + Phosphate [cytosol] + H+ [cytosol] | several | 3.6.3.31 | WP_092083756.1 or WP_102227398.1 or WP_092083754.1 or WP_092083751.1 or WP_102228033.1 | -
rxn05188_c0: ferrichrome transport via ABC system | Ferrichrome [extracellular space] + H2O [cytosol] + ATP [cytosol] -> Ferrichrome [cytosol] + ADP [cytosol] + Phosphate [cytosol] + H+ [cytosol] | several | - | WP_092084912.1 and WP_092084908.1 | -
rxn05183_c0: D-methionine transport via ABC system | D-Methionine [extracellular space] + H2O [cytosol] + ATP [cytosol] -> D-Methionine [cytosol] + ADP [cytosol] + Phosphate [cytosol] + H+ [cytosol] | several | 7.4.2.j | WP_092085097.1 and (WP_102227668.1 or WP_092085095.1 or WP_092085093.1 or WP_102227667.1) | -
rxn05217_c0: Aspartate-H+ symport | L-Aspartate [extracellular space] + H+ [extracellular space] <-> L-Aspartate [cytosol] + H+ [cytosol] | several | - | WP_102227660.1 | -
rxn05193_c0: Butyro-betaine ABC transport | Butyro-betaine [extracellular space] + H2O [cytosol] + ATP [cytosol] -> Butyro-betaine [cytosol] + ADP [cytosol] + Phosphate [cytosol] + H+ [cytosol] | several | - | WP_092085797.1 and WP_092085797.1 and WP_092085795.1 | -
rxn12848_c0: Gly-Cys ABC transporters | Gly-Cys [extracellular space] + H2O [cytosol] + ATP [cytosol] -> ADP [cytosol] + Phosphate [cytosol] + H+ [cytosol] + Gly-Cys [cytosol] | several | 3.A.1.5.- | WP_102227789.1 or WP_102227596.1 or WP_102227790.1 or WP_092085524.1 | -
rxn05163_c0: putrescine transport via ABC system | Putrescine [extracellular space] + H2O [cytosol] + ATP [cytosol] -> Putrescine [cytosol] + ADP [cytosol] + Phosphate [cytosol] + H+ [cytosol] | several | 3.6.3.31 | WP_092083756.1 or WP_102227398.1 or WP_092083754.1 or WP_092083751.1 or WP_102228033.1 | -
rxn05682_c0: allantoin transport in via proton symport | Allantoin [extracellular space] + H+ [extracellular space] <-> H+ [cytosol] + Allantoin [cytosol] | several | - | WP_102227757.1 | -
rxn05645_c0: riboflavin transport in via proton symport | Riboflavin [extracellular space] + H+ [extracellular space] <-> H+ [cytosol] + Riboflavin [cytosol] | several | - | WP_092085538.1 | -
rxn05515_c0: ATP phosphohydrolase (vitamin B12-importing) | Vitamin B12r [extracellular space] + H2O [cytosol] + ATP [cytosol] -> Vitamin B12r [cytosol] + ADP [cytosol] + Phosphate [cytosol] + H+ [cytosol] | several | 3.6.3.33 | WP_180955469.1 | -
rxn05170_c0: Maltose-ABC transport | H2O [cytosol] + ATP [cytosol] + Maltose [extracellular space] -> ADP [cytosol] + Phosphate [cytosol] + H+ [cytosol] + Maltose [cytosol] | several | 3.6.3.18, 3.6.3.19, 3.A.1.1.- | WP_180955486.1 or WP_102227953.1 or WP_219721654.1 or WP_102227952.1 | -
rxn05181_c0: Glycine betaine transport via ABC system | BET [extracellular space] + H2O [cytosol] + ATP [cytosol] -> BET [cytosol] + ADP [cytosol] + Phosphate [cytosol] + H+ [cytosol] | several | 3.A.1.12.- | WP_102227766.1 or WP_102227779.1 or WP_102227779.1 or (WP_092085797.1 and WP_092085797.1 and WP_092085795.1) or WP_092085795.1 | -
rxn05209_c0: Proton sodium antiport | H+ [cytosol] + Na+ [extracellular space] <-> H+ [extracellular space] + Na+ [cytosol] | several | - | WP_102228034.1 or WP_102228034.1 | -
rxn09003_c0: Nitrate reductase (Menaquinol-8) (periplasm) | Nitrate [cytosol] + 2 H+ [cytosol] + Menaquinol 8 [cytosol] <-> H2O [cytosol] + 2 H+ [extracellular space] + Nitrite [cytosol] + Menaquinone 8 [cytosol] | several | - | WP_102227832.1 | -
rxn14427_c0: Nitrate reductase cytochrome-c type (2 protons translocated) | Cytochrome-C-red [cytosol] + 3 H+ [extracellular space] + Nitrate [cytosol] <-> Cytochrome-C-ox [cytosol] + H2O [cytosol] + Nitrite [cytosol] | several | - | WP_102227832.1 | -
rxn13892_c0: phosphonate-transporting ATPase | Phosphonate [extracellular space] + H2O [cytosol] + ATP [cytosol] -> Phosphonate [cytosol] + ADP [cytosol] + Phosphate [cytosol] + H+ [cytosol] | several | 3.6.3.28, 7.3.2.2 | WP_102227578.1 | -
rxn05618_c0: manganese transport in via proton symport | Mn2+ [extracellular space] + H+ [extracellular space] -> Mn2+ [cytosol] + H+ [cytosol] | several | 2.A.55.-.- | WP_102227576.1 | -
rxn09001_c0: Nitrate reductase (Ubiquinol-8) (periplasm) | 2 H+ [cytosol] + Nitrate [cytosol] + Ubiquinol-8 [cytosol] -> H2O [cytosol] + 2 H+ [extracellular space] + Nitrite [cytosol] + Ubiquinone-8 [cytosol] | several | 1.7.99.4 | WP_102227832.1 | -
rxn05504_c0: arsenobetaine transport in via ABC system | ARSENOBETAINE [extracellular space] + H2O [cytosol] + ATP [cytosol] -> ARSENOBETAINE [cytosol] + ADP [cytosol] + Phosphate [cytosol] + H+ [cytosol] | several | - | WP_092085797.1 and WP_092085797.1 and WP_092085795.1 | -
rxn05613_c0: L-methionine S-oxide transport via ABC system | L-Methionine S-oxide [extracellular space] + H2O [cytosol] + ATP [cytosol] -> ADP [cytosol] + Phosphate [cytosol] + H+ [cytosol] + L-Methionine S-oxide [cytosol] | several | - | WP_092085097.1 and (WP_102227668.1 or WP_092085095.1 or WP_092085093.1 or WP_102227667.1) | -
rxn08715_c0: Mercury (Hg+2) ABC transporter (periplasm) | Hg2+ [cytosol] + H2O [cytosol] + ATP [cytosol] -> Hg2+ [extracellular space] + ADP [cytosol] + Phosphate [cytosol] + H+ [cytosol] | several | - | WP_102227684.1 or WP_092083737.1 or WP_102228014.1 or WP_102228105.1 or WP_102228018.1 or WP_180955547.1 or WP_102227906.1 | -
rxn05313_c0: phosphate transport in/out via three Na+ symporter | Phosphate [extracellular space] + 3 Na+ [extracellular space] <-> Phosphate [cytosol] + 3 Na+ [cytosol] | several | 2.A.58.-.- | WP_092085617.1 | -
rxn05160_c0: monosaccharide-transporting ATPase | D-Ribose [extracellular space] + H2O [cytosol] + ATP [cytosol] -> ADP [cytosol] + Phosphate [cytosol] + H+ [cytosol] + D-Ribose [cytosol] | several | 3.6.3.17 | WP_102227364.1 or WP_092085729.1 or WP_102227365.1 or WP_102227366.1 | -
rxn05192_c0: Crotono-betaine ABC transport | crotonobetaine [extracellular space] + H2O [cytosol] + ATP [cytosol] -> crotonobetaine [cytosol] + ADP [cytosol] + Phosphate [cytosol] + H+ [cytosol] | several | - | WP_092085797.1 and WP_092085797.1 and WP_092085795.1 | -
rxn05651_c0: sulfate transport in via proton symport | Sulfate [extracellular space] + H+ [extracellular space] <-> Sulfate [cytosol] + H+ [cytosol] | several | 2.A.53.-.- | WP_102228073.1 | -
rxn05179_c0: nonpolar-amino-acid-transporting ATPase | L-Isoleucine [extracellular space] + H2O [cytosol] + ATP [cytosol] -> ADP [cytosol] + Phosphate [cytosol] + H+ [cytosol] + L-Isoleucine [cytosol] | several | 3.6.3.22 | WP_102227404.1 or WP_102227405.1 or WP_092083725.1 or WP_092083729.1 or WP_092083727.1 or WP_092083728.1 | -
rxn05223_c0: Biotin ABC transporter | BIOT [extracellular space] + H2O [cytosol] + ATP [cytosol] -> BIOT [cytosol] + ADP [cytosol] + Phosphate [cytosol] + H+ [cytosol] | several | - | WP_092085089.1 | -
rxn05149_c0: ABC-type manganese permease complex | H2O [cytosol] + ATP [cytosol] + Mn2+ [extracellular space] -> ADP [cytosol] + Phosphate [cytosol] + Mn2+ [cytosol] + H+ [cytosol] | several | 3.6.3.35, 3.A.1.15.-, 7.2.2.c | (WP_102227581.1 or WP_102227728.1) and (WP_102227582.1 or WP_143338775.1) and (WP_102227580.1 or WP_066125670.1) and WP_092086955.1 | -
rxn05187_c0: Vitamin ABC transport | Vitamin B12 [extracellular space] + H2O [cytosol] + ATP [cytosol] -> Vitamin B12 [cytosol] + ADP [cytosol] + Phosphate [cytosol] + H+ [cytosol] | several | - | WP_180955469.1 | -
rxn05197_c0: Uracil permease | Uracil [extracellular space] + H+ [extracellular space] <-> H+ [cytosol] + Uracil [cytosol] | several | 2.A.40.-.- | WP_102227670.1 or WP_102227670.1 | -
rxn05155_c0: ATP phosphohydrolase (polar-amino-acid-importing) | L-Glutamine [extracellular space] + H2O [cytosol] + ATP [cytosol] -> ADP [cytosol] + Phosphate [cytosol] + L-Glutamine [cytosol] + H+ [cytosol] | several | 3.6.3.21, 7.4.2.1 | WP_102227948.1 or WP_102227948.1 | -
rxn05168_c0: nonpolar-amino-acid-transporting ATPase | L-Valine [extracellular space] + H2O [cytosol] + ATP [cytosol] -> ADP [cytosol] + Phosphate [cytosol] + H+ [cytosol] + L-Valine [cytosol] | several | 3.6.3.22 | WP_102227404.1 or WP_102227405.1 or WP_092083725.1 or WP_092083729.1 or WP_092083727.1 or WP_092083728.1 | -
rxn05177_c0: thiamine transport via ABC system | Thiamin [extracellular space] + H2O [cytosol] + ATP [cytosol] -> ADP [cytosol] + Phosphate [cytosol] + H+ [cytosol] + Thiamin [cytosol] | several | 7.6.2.p | WP_219721632.1 or WP_092085428.1 | -
rxn08070_c0: Adenosylcobalamin transport via ABC system (periplasm) | Calomide [extracellular space] + H2O [cytosol] + ATP [cytosol] -> Calomide [cytosol] + ADP [cytosol] + Phosphate [cytosol] + H+ [cytosol] | several | 3.6.3.33 | WP_180955469.1 | -
rxn05319_c0: H2Ot5 | H2O [cytosol] -> H2O [extracellular space] | several | - | - | -
rxn08924_c0: Mg2+-importing ATPase | Mg [extracellular space] + H2O [cytosol] + ATP [cytosol] -> Mg [cytosol] + ADP [cytosol] + Phosphate [cytosol] + H+ [cytosol] | several | 3.6.3.2, 7.2.2.m | - | -
rxn05195_c0: ATP phosphohydrolase (ferric-ion-transporting) | fe3 [extracellular space] + H2O [cytosol] + ATP [cytosol] -> fe3 [cytosol] + ADP [cytosol] + Phosphate [cytosol] + H+ [cytosol] | several | 3.6.3.30, 7.2.2.e | - | -
rxn05468_c0: O2 transport via diffusion | O2 [extracellular space] <-> O2 [cytosol] | several | - | - | -
rxn05467_c0: CO2 transporter via diffusion | CO2 [extracellular space] <-> CO2 [cytosol] | several | - | - | -
rxn05318_c0: ADNt2r | H+ [extracellular space] + Adenosine [extracellular space] -> H+ [cytosol] + Adenosine [cytosol] | several | - | - | -
rxn12549_c0: 4-Hydroxybenzoate transport via proton symport | H+ [extracellular space] + 4-Hydroxybenzoate [extracellular space] -> 4-Hydroxybenzoate [cytosol] + H+ [cytosol] | several | - | - | -
rxn05514_c0: calcium transport in/out via proton antiporter | Ca2+ [extracellular space] + H+ [cytosol] -> Ca2+ [cytosol] + H+ [extracellular space] | several | 2.A.19.-.- | - | -
rxn08680_c0: GTP transport via diffusion (extracellular to periplasm) | GTP [extracellular space] -> GTP [cytosol] | several | - | - | -
rxn08995_c0: NMN permease (periplasm) | Nicotinamide ribonucleotide [extracellular space] -> Nicotinamide ribonucleotide [cytosol] | several | - | - | -
rxn09689_c0: Transport of 7,8-diaminononanoate, extracellular | 7-8-Diaminononanoate [cytosol] + H+ [cytosol] -> H+ [extracellular space] + 7-8-Diaminononanoate [extracellular space] | several | - | - | -
rxn05317_c0: Transport of deoxyadenosine, extracellular | H+ [extracellular space] + Deoxyadenosine [extracellular space] -> H+ [cytosol] + Deoxyadenosine [cytosol] | several | - | - | -
rxn13781_c0: Dephospho-CoA transporter | 2 H+ [extracellular space] + Dephospho-CoA [extracellular space] -> 2 H+ [cytosol] + Dephospho-CoA [cytosol] | several | - | - | -
rxn05148_c0: Heme transport via ABC system | H2O [cytosol] + ATP [cytosol] + Heme [extracellular space] -> ADP [cytosol] + Phosphate [cytosol] + Heme [cytosol] + H+ [cytosol] | several | - | - | -
rxn05299_c0: HISt2 | H+ [extracellular space] + L-Histidine [extracellular space] -> H+ [cytosol] + L-Histidine [cytosol] | several | - | - | -
rxn08854_c0: L-lysine transport in via proton symport (periplasm) | L-Lysine [extracellular space] + H+ [extracellular space] -> L-Lysine [cytosol] + H+ [cytosol] | several | - | - | -
rxn05519_c0: chorismate transport in/out via proton symport | H+ [extracellular space] + Chorismate [extracellular space] -> Chorismate [cytosol] + H+ [cytosol] | several | - | - | -
rxn05663_c0: L-tryptophan transport in via proton symport | L-Tryptophan [extracellular space] + H+ [extracellular space] -> L-Tryptophan [cytosol] + H+ [cytosol] | several | 2.A.3.1.- | - | -
rxn13360_c0: NADP transporter | NADP [extracellular space] -> NADP [cytosol] | several | - | - | -
rxn08241_c0: cobalt (Co+2) transport via diffusion (extracellular to periplasm) | Co2+ [extracellular space] -> Co2+ [cytosol] | several | - | - | -
rxn05301_c0: TYRt6 | H+ [extracellular space] + L-Tyrosine [extracellular space] -> H+ [cytosol] + L-Tyrosine [cytosol] | several | 2.A.3.1.- | - | -
rxn05255_c0: folate transport via proton simport | H+ [extracellular space] + Folate [extracellular space] -> H+ [cytosol] + Folate [cytosol] | several | - | - | -
rxn05306_c0: PHEt6 | L-Phenylalanine [extracellular space] + H+ [extracellular space] -> L-Phenylalanine [cytosol] + H+ [cytosol] | several | 2.A.3.1.- | - | -
rxn07917_c0: 1,2 diacylglycerol transport via flipping (periplasm to cytoplasm, n-C18:0) | 1,2-Diacyl-sn-glycerol dioctadecanoyl [extracellular space] -> 1,2-Diacyl-sn-glycerol dioctadecanoyl [cytosol] | several | - | - | -
rxn18575_c0: ATP phosphohydrolase (disaccharide-importing) | H2O [cytosol] + ATP [cytosol] + Sucrose [extracellular space] -> ADP [cytosol] + Phosphate [cytosol] + H+ [cytosol] + Sucrose [cytosol] | several | 3.6.3.18 | - | -
rxn08233_c0: Chloride/proton antiport | H+ [cytosol] + 2 Cl- [extracellular space] -> H+ [extracellular space] + 2 Cl- [cytosol] | several | - | - | -
rxn08921_c0: magnesium (Mg+2) transport in/out via proton antiport (periplasm) | 2 H+ [cytosol] + Mg [extracellular space] -> 2 H+ [extracellular space] + Mg [cytosol] | several | - | - | -
rxn29260_c0: TRANS-RXNBWI-115525 | H+ [cytosol] + fe3 [extracellular space] -> H+ [extracellular space] + fe3 [cytosol] | several | - | - | -
rxn08473_c0: Transport of Fe2+ | H+ [extracellular space] + Fe2+ [extracellular space] -> H+ [cytosol] + Fe2+ [cytosol] | several | - | - | -
rxn10481_c0: Copper transport via ABC system | Cu2+ [extracellular space] + H2O [cytosol] + ATP [cytosol] -> Cu2+ [cytosol] + ADP [cytosol] + Phosphate [cytosol] + H+ [cytosol] | several | - | WP_102227684.1 or WP_092083737.1 or WP_102228014.1 or WP_102228105.1 or WP_102228018.1 or WP_180955547.1 or WP_102227906.1 | -
rxn05528_c0: Copper-transporting ATPase | H2O [cytosol] + ATP [cytosol] + Cu2+ [cytosol] -> ADP [cytosol] + Phosphate [cytosol] + Cu2+ [extracellular space] + H+ [cytosol] | several | 3.6.3.-, 3.6.3.4, 3.A.3.-.- | WP_102227684.1 or WP_092083737.1 or WP_102228014.1 or WP_102228105.1 or WP_102228018.1 or WP_180955547.1 or WP_102227906.1 | -
rxn05150_c0: zinc transport via ABC system | Zn2+ [extracellular space] + H2O [cytosol] + ATP [cytosol] -> Zn2+ [cytosol] + ADP [cytosol] + Phosphate [cytosol] + H+ [cytosol] | several | 3.A.1.15.-, 7.2.2.s | WP_102227466.1 or WP_102227465.1 | -
rxn05315_c0: ZN2t4 | K+ [extracellular space] + Zn2+ [cytosol] + H+ [extracellular space] <-> K+ [cytosol] + Zn2+ [extracellular space] + H+ [cytosol] | several | - | WP_092086763.1 | -
rxn14424_c0: cytochrome-aa oxidase (2 protons translocated) | cytochrome-aa-red [cytosol] + 0.5 O2 [cytosol] + 4 H+ [cytosol] -> cytochrome-aa-ox [cytosol] + H2O [cytosol] + 2 H+ [extracellular space] | several | - | - | -
rxn14423_c0: cytochrome-aa reductase (menaquinol: 2 protons) | Menaquinol 8 [cytosol] + cytochrome-aa-ox [cytosol] -> 2 H+ [extracellular space] + Menaquinone 8 [cytosol] + cytochrome-aa-red [cytosol] | several | - | - | -